# Cardiolipin Biosynthesis CL(11:0/i-15:0/i-18:0/i-22:0) (SMP0614928)

Organism: Rattus norvegicus
Category: Metabolite Pathway / Metabolic
Propagated by homology from SMP0188124

## Description
Cardiolipin (CL) is an important component of the inner mitochondrial membrane where it constitutes about 20% of the total lipid composition. It is essential for the optimal function of numerous enzymes that are involved in mitochondrial energy metabolism (Wikipedia). Cardiolipin biosynthesis occurs mainly in the mitochondria, but there also exists an alternative synthesis route for CDP-diacylglycerol that takes place in the endoplasmic reticulum. This second route may supplement this pathway. All membrane-localized enzymes are coloured dark green in the image. First, dihydroxyacetone phosphate (or glycerone phosphate) from glycolysis is used by the cytosolic enzyme glycerol-3-phosphate dehydrogenase [NAD(+)] to synthesize sn-glycerol 3-phosphate. Second, the mitochondrial outer membrane enzyme glycerol-3-phosphate acyltransferase esterifies an acyl-group to the sn-1 position of sn-glycerol 3-phosphate to form 1-acyl-sn-glycerol 3-phosphate (lysophosphatidic acid or LPA). Third, the enzyme 1-acyl-sn-glycerol-3-phosphate acyltransferase converts LPA into phosphatidic acid (PA or 1,2-diacyl-sn-glycerol 3-phosphate) by esterifying an acyl-group to the sn-2 position of the glycerol backbone. PA is then transferred to the inner mitochondrial membrane to continue cardiolipin synthesis. Fourth, magnesium-dependent phosphatidate cytidylyltransferase catalyzes the conversion of PA into CDP-diacylglycerol. Fifth, CDP-diacylglycerol--glycerol-3-phosphate 3-phosphatidyltransferase synthesizes phosphatidylglycerophosphate (PGP). Sixth, phosphatidylglycerophosphatase and protein-tyrosine phosphatase dephosphorylates PGP to form phosphatidylglycerol (PG). Last, cardiolipin synthase catalyzes the synthesis of cardiolipin by transferring a phosphatidyl group from a second CDP-diacylglycerol to PG. It requires a divalent metal cation cofactor.

## References
PMID 15057822, PMID 22673903, PMID 15489334, PMID 15632090